# Cardiolipin Biosynthesis CL(16:0/16:1(9Z)/22:5(4Z,7Z,10Z,13Z,16Z)/16:0) (SMP0077287, PW078303)

Organism: Bos taurus
Category: Metabolic

## Summary
Cardiolipin (CL) is an important component of the inner mitochondrial membrane where it constitutes about 20% of the total lipid composition. It is essential for the optimal function of numerous enzymes that are involved in mitochondrial energy metabolism. (Wikipedia) Cardiolipin biosynthesis occurs mainly in the mitochondria, but there also exists an alternative synthesis route for CDP-diacylglycerol that takes place in the endoplasmic reticulum. This second route may supplement this pathway. All membrane-localized enzymes are coloured dark green in the image. First, dihydroxyacetone phosphate (or glycerone phosphate) from glycolysis is used by the cytosolic enzyme glycerol-3-phosphate dehydrogenase [NAD(+)] to synthesize sn-glycerol 3-phosphate. Second, the mitochondrial outer membrane enzyme glycerol-3-phosphate acyltransferase esterifies an acyl-group to the sn-1 position of sn-glycerol 3-phosphate to form 1-acyl-sn-glycerol 3-phosphate (lysophosphatidic acid or LPA). Third, the enzyme 1-acyl-sn-glycerol-3-phosphate acyltransferase converts LPA into phosphatidic acid (PA or 1,2-diacyl-sn-glycerol 3-phosphate) by esterifying an acyl-group to the sn-2 position of the glycerol backbone. PA is then transferred to the inner mitochondrial membrane to continue cardiolipin synthesis. Fourth, magnesium-dependent phosphatidate cytidylyltransferase catalyzes the conversion of PA into CDP-diacylglycerol. Fifth, CDP-diacylglycerol--glycerol-3-phosphate 3-phosphatidyltransferase synthesizes phosphatidylglycerophosphate (PGP). Sixth, phosphatidylglycerophosphatase and protein-tyrosine phosphatase dephosphorylates PGP to form phosphatidylglycerol (PG). Last, cardiolipin synthase catalyzes the synthesis of cardiolipin by transferring a phosphatidyl group from a second CDP-diacylglycerol to PG. It requires a divalent metal cation cofactor.

## Proteins
Glycerol-3-phosphate dehydrogenase [NAD(+)], cytoplasmic (GPD1, Q5EA88); Phosphatidate cytidylyltransferase 2 (CDS2, A0JNC1); Dihydroxyacetone phosphate acyltransferase (GNPAT, A4IF87); CDP-diacylglycerol--glycerol-3-phosphate 3-phosphatidyltransferase, mitochondrial (PGS1, Q2KJ28); CRLS1 protein (CRLS1, A5PJS7); Protein tyrosine phosphatase, mitochondrial 1 (PTPMT1, Q2NKZ7); 1-acyl-sn-glycerol-3-phosphate acyltransferase delta (AGPAT4, Q5E9R2)

## Metabolites
CDP-DG(16:0/16:1(9Z)); CDP-DG(22:5(4Z,7Z,10Z,13Z,16Z)/16:0); CL(16:0/16:1(9Z)/22:5(4Z,7Z,10Z,13Z,16Z)/16:0); Coenzyme A; Cytidine monophosphate; Cytidine triphosphate; Dihydroxyacetone phosphate; Glycerol 3-phosphate; Hydrogen Ion; LPA(16:0/0:0); NAD; NADH; PA(16:0/16:1(9Z)); PG(16:0/16:1(9Z)); PGP(16:0/16:1(9Z)); Palmitoleyl-CoA; Palmityl-CoA; Phosphate; Pyrophosphate; Water

## Steps
1. NADH + Dihydroxyacetone phosphate + Hydrogen Ion => NAD + Glycerol 3-phosphate; enzyme: Glycerol-3-phosphate dehydrogenase [NAD(+)], cytoplasmic (GPD1)
2. Palmityl-CoA + Glycerol 3-phosphate => Coenzyme A + LPA(16:0/0:0); enzyme: Dihydroxyacetone phosphate acyltransferase (GNPAT)
3. LPA(16:0/0:0) + Palmitoleyl-CoA => Coenzyme A + PA(16:0/16:1(9Z)); enzyme: 1-acyl-sn-glycerol-3-phosphate acyltransferase delta (AGPAT4)
4. Transport: PA(16:0/16:1(9Z)) [Mitochondrial Outer Membrane] => PA(16:0/16:1(9Z)) [Mitochondrial Inner Membrane]
5. Cytidine triphosphate + PA(16:0/16:1(9Z)) => CDP-DG(16:0/16:1(9Z)) + Pyrophosphate; enzyme: Phosphatidate cytidylyltransferase 2 (CDS2); EC 2.7.7.41
6. CDP-DG(16:0/16:1(9Z)) + Glycerol 3-phosphate => PGP(16:0/16:1(9Z)) + Cytidine monophosphate; enzyme: CDP-diacylglycerol--glycerol-3-phosphate 3-phosphatidyltransferase, mitochondrial (PGS1); EC 2.7.8.5
7. PGP(16:0/16:1(9Z)) + Water => PG(16:0/16:1(9Z)) + Phosphate; enzyme: Protein tyrosine phosphatase, mitochondrial 1 (PTPMT1)
8. PG(16:0/16:1(9Z)) + CDP-DG(22:5(4Z,7Z,10Z,13Z,16Z)/16:0) => Cytidine monophosphate + CL(16:0/16:1(9Z)/22:5(4Z,7Z,10Z,13Z,16Z)/16:0); enzyme: CRLS1 protein (CRLS1)

## Linked pathways
Glycolysis via Dihydroxyacetone phosphate